Pathway: Metabolic pathways - Sutterella faecalis (part 4 of 4)
KEGG pathway sutk01100
Organism: Sutterella faecalis (Prokaryotes > Bacteria > Betaproteobacteria > Sutterella)
Derived from the reference map by orthology, which does not show that the pathway is active here.

## Further reactions
- 2-Oxobutanoate <=> Propanoyl-CoA. 2 Oxidized ferredoxin + 2-Oxobutanoate + CoA <=> 2 Reduced ferredoxin + Propanoyl-CoA + CO2 + 2 H+ (R01199, EC 1.2.7.1). Catalysed by pyruvate ferredoxin oxidoreductase alpha subunit: porA; pyruvate ferredoxin oxidoreductase beta subunit: FG381_08220; pyruvate ferredoxin oxidoreductase gamma subunit: FG381_08210.
- 2-Oxobutanoate <=> Propanoyl-CoA. 2-Oxobutanoate + CoA <=> Propanoyl-CoA + Formate (R06987, EC 2.3.1.54). Catalysed by formate C-acetyltransferase: pflB.
- D-Fructose 1-phosphate <=> Glycerone phosphate. D-Fructose 1-phosphate <=> Glycerone phosphate + D-Glyceraldehyde (R02568, EC 4.1.2.13). Catalysed by fructose-bisphosphate aldolase, class II: FG381_06510.
- D-Mannose <=> D-Mannose 6-phosphate. Protein N(pi)-phospho-L-histidine + D-Mannose <=> Protein histidine + D-Mannose 6-phosphate (R02630, EC 2.7.1.191). Catalysed by mannose PTS system EIIA component: FG381_07800.
- CTP <=> CMP. CTP + H2O <=> CMP + Diphosphate (R00515, EC 3.6.1.-). Catalysed by nucleoside triphosphate pyrophosphatase: FG381_06670.
- CMP <=> Cytidine. CMP + H2O <=> Cytidine + Orthophosphate (R00511, EC 3.1.3.5). Catalysed by 5'-nucleotidase: FG381_07940; 5'/3'-nucleotidase: surE.
- Uridine <=> Uracil. Uridine + H2O <=> Uracil + D-Ribose (R01080, EC 3.2.2.3). Catalysed by inosine/uridine nucleosidase: FG381_03520.
- Uracil <=> Cytosine. Cytosine + H2O <=> Uracil + Ammonia (R00974, EC 3.5.4.1). Catalysed by cytosine/creatinine deaminase: FG381_03895.
- CDP <=> CMP. ATP + CMP <=> ADP + CDP (R00512, EC 2.7.4.25). Catalysed by CMP/dCMP kinase: FG381_06400.
- dUDP <=> dUMP. ATP + dUMP <=> ADP + dUDP (R02098, EC 2.7.4.9). Catalysed by dTMP kinase: FG381_03690.
- dUMP <=> dCMP. dCMP + H2O <=> dUMP + Ammonia (R01663, EC 3.5.4.12). Catalysed by dCMP deaminase: FG381_03875.
- dUTP <=> UTP. UTP + Formate <=> dUTP + CO2 + H2O (R11635, EC 1.1.98.6). Catalysed by ribonucleoside-triphosphate reductase (formate): nrdD, FG381_05230.
- CTP <=> dCTP. CTP + Formate <=> dCTP + CO2 + H2O (R11636, EC 1.1.98.6). Catalysed by ribonucleoside-triphosphate reductase (formate): nrdD, FG381_05230.
- L-Serine <=> Dehydroalanine. L-Serine <=> Dehydroalanine + H2O (R00590, EC 4.3.1.17). Catalysed by L-serine dehydratase: FG381_05445.
- L-Serine <=> 5,10-Methylenetetrahydromethanopterin. L-Serine + 5,6,7,8-Tetrahydromethanopterin <=> 5,10-Methylenetetrahydromethanopterin + Glycine + H2O (R09099, EC 2.1.2.1). Catalysed by glycine hydroxymethyltransferase: FG381_08905.
- N-Acetyl-D-glucosamine <=> N-Acetyl-alpha-D-glucosamine 1-phosphate. N-Acetyl-D-glucosamine + ATP <=> N-Acetyl-alpha-D-glucosamine 1-phosphate + ADP (R08968, EC 2.7.1.162, 2.7.1.-). Catalysed by N-acetylmuramate 1-kinase: FG381_07050.
- Chitobiose <=> N-Acetyl-D-glucosamine. Chitobiose + H2O <=> 2 N-Acetyl-D-glucosamine (R00022, EC 3.2.1.52). Catalysed by beta-N-acetylhexosaminidase: nagZ (FG381_05300).
- Uroporphyrinogen I <=> Coproporphyrinogen I. Uroporphyrinogen I <=> Coproporphyrinogen I + 4 CO2 (R04972, EC 4.1.1.37). Catalysed by uroporphyrinogen decarboxylase: FG381_08065.
- Hydroxyproline <=> L-1-Pyrroline-3-hydroxy-5-carboxylate. Hydroxyproline + NAD+ <=> L-1-Pyrroline-3-hydroxy-5-carboxylate + NADH + H+ (R03291, EC 1.5.1.2). Catalysed by pyrroline-5-carboxylate reductase: FG381_05055.
- Hydroxyproline <=> L-1-Pyrroline-3-hydroxy-5-carboxylate. Hydroxyproline + NADP+ <=> L-1-Pyrroline-3-hydroxy-5-carboxylate + NADPH + H+ (R03293, EC 1.5.1.2). Catalysed by pyrroline-5-carboxylate reductase: FG381_05055.
- L-Proline <=> D-Proline (R01255, EC 5.1.1.4). Catalysed by proline racemase: FG381_04610.
- alpha-D-Ribose 1-phosphate <=> D-Ribose 5-phosphate (R01057, EC 5.4.2.2). Catalysed by phosphomannomutase / phosphoglucomutase: FG381_07145.
- UMP <=> UTP. UTP + H2O <=> UMP + Diphosphate (R00662, EC 3.6.1.-). Catalysed by nucleoside triphosphate pyrophosphatase: FG381_06670.
- UMP <=> Uridine. UMP + H2O <=> Uridine + Orthophosphate (R00963, EC 3.1.3.5). Catalysed by 5'-nucleotidase: FG381_07940; 5'/3'-nucleotidase: surE.
- UMP <=> Uracil. UMP + Diphosphate <=> Uracil + 5-Phospho-alpha-D-ribose 1-diphosphate (R00966, EC 2.4.2.9). Catalysed by uracil phosphoribosyltransferase: FG381_06635.
- Thiamin diphosphate <=> Thiamin monophosphate. Thiamin diphosphate + H2O <=> Thiamin monophosphate + Orthophosphate (R00615, EC 3.6.1.-). Catalysed by ribosome biogenesis GTPase / thiamine phosphate phosphatase: rsgA.
- Thiamin diphosphate <=> Thiamin triphosphate. Thiamin diphosphate + ADP <=> Thiamin triphosphate + AMP (R11319, EC 2.7.4.3). Catalysed by adenylate kinase: FG381_10060.
- Inositol 1-phosphate <=> myo-Inositol. Inositol 1-phosphate + H2O <=> myo-Inositol + Orthophosphate (R01185, EC 3.1.3.25). Catalysed by myo-inositol-1(or 4)-monophosphatase: FG381_11665.
- Menaquinone <=> Menaquinol. Menaquinone + H+ + NADH <=> Menaquinol + NAD+ (R02964, EC 1.6.5.2). Catalysed by NAD(P)H dehydrogenase (quinone): FG381_02740, FG381_09750.
- 2-Polyprenyl-6-methoxy-1,4-benzoquinone <=> 2-Polyprenyl-3-methyl-6-methoxy-1,4-benzoquinone. 2-Polyprenyl-6-methoxy-1,4-benzoquinone + S-Adenosyl-L-methionine <=> 2-Polyprenyl-3-methyl-6-methoxy-1,4-benzoquinone + S-Adenosyl-L-homocysteine (R08774). Catalysed by demethylmenaquinone methyltransferase / 2-methoxy-6-polyprenyl-1,4-benzoquinol methylase: ubiE.
- Links Ubiquinol and Ubiquinone. 2 Ubiquinol + Oxygen + 4 H+ <=> 2 Ubiquinone + 2 H2O + 4 H+ (R11325, EC 7.1.1.7). Catalysed by cytochrome bd ubiquinol oxidase subunit I: FG381_08180; cytochrome bd ubiquinol oxidase subunit II: cydB (FG381_08175).
- L-Homocysteine <=> L-Methionine. S-Methyl-L-methionine + L-Homocysteine <=> 2 L-Methionine (R11063, EC 2.1.1.10). Catalysed by homocysteine S-methyltransferase: mmuM (FG381_02440).
- meso-2,6-Diaminoheptanedioate <=> UDP-N-acetylmuramoyl-L-alanyl-gamma-D-glutamyl-meso-2,6-diaminopimelate. ATP + UDP-N-acetylmuramoyl-L-alanyl-D-glutamate + meso-2,6-Diaminoheptanedioate <=> ADP + Orthophosphate + UDP-N-acetylmuramoyl-L-alanyl-gamma-D-glutamyl-meso-2,6-diaminopimelate (R02788, EC 6.3.2.13). Catalysed by UDP-N-acetylmuramoyl-L-alanyl-D-glutamate--2,6-diaminopimelate ligase: FG381_09045.
- UDP-N-acetylmuramoyl-L-alanyl-gamma-D-glutamyl-meso-2,6-diaminopimelate <=> UDP-N-acetylmuramoyl-L-alanyl-D-glutamyl-6-carboxy-L-lysyl-D-alanyl-D-alanine. ATP + UDP-N-acetylmuramoyl-L-alanyl-gamma-D-glutamyl-meso-2,6-diaminopimelate + D-Alanyl-D-alanine <=> ADP + Orthophosphate + UDP-N-acetylmuramoyl-L-alanyl-D-glutamyl-6-carboxy-L-lysyl-D-alanyl-D-alanine (R04617, EC 6.3.2.10). Catalysed by UDP-N-acetylmuramoyl-tripeptide--D-alanyl-D-alanine ligase: murF (FG381_09050).
- UDP-N-acetylmuramoyl-L-alanyl-D-glutamyl-6-carboxy-L-lysyl-D-alanyl-D-alanine <=> Undecaprenyl-diphospho-N-acetylmuramoyl-L-alanyl-D-glutamyl-meso-2,6-diaminopimeloyl-D-alanyl-D-alanine. UDP-N-acetylmuramoyl-L-alanyl-D-glutamyl-6-carboxy-L-lysyl-D-alanyl-D-alanine + di-trans,poly-cis-Undecaprenyl phosphate <=> UMP + Undecaprenyl-diphospho-N-acetylmuramoyl-L-alanyl-D-glutamyl-meso-2,6-diaminopimeloyl-D-alanyl-D-alanine (R05630, EC 2.7.8.13). Catalysed by phospho-N-acetylmuramoyl-pentapeptide-transferase: FG381_09055.
- Undecaprenyl-diphospho-N-acetylmuramoyl-L-alanyl-D-glutamyl-meso-2,6-diaminopimeloyl-D-alanyl-D-alanine <=> Undecaprenyl-diphospho-N-acetylmuramoyl-(N-acetylglucosamine)-L-alanyl-D-glutamyl-meso-2,6-diaminopimeloyl-D-alanyl-D-alanine. Undecaprenyl-diphospho-N-acetylmuramoyl-L-alanyl-D-glutamyl-meso-2,6-diaminopimeloyl-D-alanyl-D-alanine + UDP-N-acetyl-alpha-D-glucosamine <=> Undecaprenyl-diphospho-N-acetylmuramoyl-(N-acetylglucosamine)-L-alanyl-D-glutamyl-meso-2,6-diaminopimeloyl-D-alanyl-D-alanine + UDP (R05032, EC 2.4.1.227). Catalysed by UDP-N-acetylglucosamine--N-acetylmuramyl-(pentapeptide) pyrophosphoryl-undecaprenol N-acetylglucosamine transferase: murG (FG381_09070).
- UDP-glucose <=> Cellulose. UDP-glucose + Cellulose <=> UDP + Cellulose (R02889, EC 2.4.1.12). Catalysed by cellulose synthase (UDP-forming): bcsA (FG381_01790), bcsA (FG381_02325).
- D-Glucuronolactone <=> D-Glucarate. D-Glucuronolactone + NAD+ + 2 H2O <=> D-Glucarate + NADH + H+ (R02957, EC 1.2.1.3). Catalysed by aldehyde dehydrogenase (NAD+): FG381_02705, FG381_04580.
- Indole-3-acetaldehyde <=> Indole-3-acetate. Indole-3-acetaldehyde + NAD+ + H2O <=> Indole-3-acetate + NADH + H+ (R02678, EC 1.2.1.3). Catalysed by aldehyde dehydrogenase (NAD+): FG381_02705, FG381_04580.
- 4-Hydroxybenzoyl-CoA <=> 4-Hydroxybenzoate. 4-Hydroxybenzoyl-CoA + H2O <=> 4-Hydroxybenzoate + CoA (R01301, EC 3.1.2.23). Catalysed by 4-hydroxybenzoyl-CoA thioesterase: FG381_06555.
- Formylanthranilate <=> Anthranilate. Formylanthranilate + H2O <=> Formate + Anthranilate (R00988, EC 3.5.1.9). Catalysed by arylformamidase: FG381_06560.
- 3-Hydroxyanthranilate <=> Cinnavalininate. 2 3-Hydroxyanthranilate + 4 Oxygen <=> Cinnavalininate + 2 Superoxide + 2 Hydrogen peroxide + 2 H+ (R02670, EC 1.11.1.6). Catalysed by catalase: FG381_11195.
- Nicotinate D-ribonucleotide <=> Nicotinate. Nicotinate D-ribonucleotide + Diphosphate + ADP + Orthophosphate <=> Nicotinate + 5-Phospho-alpha-D-ribose 1-diphosphate + ATP + H2O + H+ (R01724, EC 6.3.4.21). Catalysed by nicotinate phosphoribosyltransferase: pncB (FG381_05290).
- Nicotinate D-ribonucleotide <=> Nicotinate D-ribonucleoside. Nicotinate D-ribonucleotide + H2O <=> Nicotinate D-ribonucleoside + Orthophosphate (R03346, EC 3.1.3.5). Catalysed by 5'-nucleotidase: FG381_07940; 5'/3'-nucleotidase: surE.
- NAD+ <=> NADP+. ATP + NAD+ <=> ADP + NADP+ (R00104, EC 2.7.1.23). Catalysed by NAD+ kinase: ppnK (FG381_09580).
- NAD+ <=> Nicotinamide. NAD+ + Histone N6-acetyl-L-lysine + H2O <=> Nicotinamide + Histone-L-lysine + O-Acetyl-ADP-ribose + H+ (R10633, EC 2.3.1.286). Catalysed by NAD-dependent protein deacetylase/lipoamidase: FG381_02490.
- NAD+ <=> Nicotinamide. NAD+ + Protein N6-acetyl-L-lysine + H2O <=> Nicotinamide + Protein lysine + O-Acetyl-ADP-ribose + H+ (R10634, EC 2.3.1.286). Catalysed by NAD-dependent protein deacetylase/lipoamidase: FG381_02490.
- dGDP <=> dGMP. ATP + dGMP <=> ADP + dGDP (R02090, EC 2.7.4.8). Catalysed by guanylate kinase: FG381_09770.
- dCDP <=> dCMP. ATP + dCMP <=> ADP + dCDP (R01665, EC 2.7.4.25). Catalysed by CMP/dCMP kinase: FG381_06400.
- L-Alanine <=> D-Alanine (R00401, EC 5.1.1.1). Catalysed by alanine racemase: alr (FG381_04390).
- Formate <=> CO2. Formate + NAD+ <=> H+ + CO2 + NADH (R00519, EC 1.17.1.9). Catalysed by formate dehydrogenase major subunit: FG381_04420; formate dehydrogenase iron-sulfur subunit: FG381_04425; formate dehydrogenase subunit gamma: FG381_04430, FG381_07690.
- Formate <=> CO2. Formate + Coenzyme F420 <=> CO2 + Reduced coenzyme F420 (R10797, EC 1.17.98.3). Catalysed by formate dehydrogenase (coenzyme F420) alpha subunit: FG381_06445.
- Indole <=> L-Tryptophan. L-Serine + Indole <=> L-Tryptophan + H2O (R00674, EC 4.2.1.20). Catalysed by tryptophan synthase alpha chain: trpA; tryptophan synthase beta chain: trpB.
- 3-Dehydroshikimate <=> Shikimate. Shikimate + NAD+ <=> 3-Dehydroshikimate + NADH + H+ (R06847, EC 1.1.1.282). Catalysed by quinate/shikimate dehydrogenase: ydiB.
- O-Phospho-L-serine <=> L-Cysteine. O-Phospho-L-serine + Hydrogen sulfide <=> L-Cysteine + Orthophosphate (R07274, EC 2.5.1.47). Catalysed by cysteine synthase: cysK.
- Thiamine <=> 5-(2-Hydroxyethyl)-4-methylthiazole + 4-Amino-5-hydroxymethyl-2-methylpyrimidine. Thiamine + H2O <=> 4-Amino-5-hydroxymethyl-2-methylpyrimidine + 5-(2-Hydroxyethyl)-4-methylthiazole + H+ (R02133, EC 3.5.99.2). Catalysed by thiaminase (transcriptional activator TenA): FG381_12215.
- 4-Amino-5-aminomethyl-2-methylpyrimidine <=> 4-Amino-5-hydroxymethyl-2-methylpyrimidine. 4-Amino-5-aminomethyl-2-methylpyrimidine + H2O <=> 4-Amino-5-hydroxymethyl-2-methylpyrimidine + Ammonia (R09993, EC 3.5.99.2). Catalysed by thiaminase (transcriptional activator TenA): FG381_12215.
- dTTP <=> dTMP. dTTP + H2O <=> dTMP + Diphosphate (R11323, EC 3.6.1.-). Catalysed by nucleoside triphosphate pyrophosphatase: FG381_06670.
- Thymidine <=> dTMP. dTMP + H2O <=> Thymidine + Orthophosphate (R01569, EC 3.1.3.5). Catalysed by 5'-nucleotidase: FG381_07940; 5'/3'-nucleotidase: surE.
- Biotin <=> Biotinyl-5'-AMP. ATP + Biotin <=> Diphosphate + Biotinyl-5'-AMP (R01074, EC 6.3.4.15). Catalysed by BirA family transcriptional regulator, biotin operon repressor / biotin---[acetyl-CoA-carboxylase] ligase: FG381_07910, FG381_12170.
- Biotinyl-5'-AMP <=> Holo-[carboxylase]. Biotinyl-5'-AMP + Apo-[carboxylase] <=> AMP + Holo-[carboxylase] (R05145, EC 6.3.4.15). Catalysed by BirA family transcriptional regulator, biotin operon repressor / biotin---[acetyl-CoA-carboxylase] ligase: FG381_07910, FG381_12170.
- (S)-Ureidoglycine <=> (S)-Ureidoglycolate. (S)-Ureidoglycine + H2O <=> (S)-Ureidoglycolate + Ammonia (R05554, EC 3.5.3.26). Catalysed by (S)-ureidoglycine aminohydrolase: FG381_03625.
- HCO3- <=> CO2. HCO3- + H+ <=> CO2 + H2O (R10092, EC 4.2.1.1). Catalysed by carbonic anhydrase: FG381_10370, FG381_10380.
- S-Adenosyl-L-homocysteine <=> S-Inosyl-L-homocysteine. S-Adenosyl-L-homocysteine + H2O <=> S-Inosyl-L-homocysteine + Ammonia (R00193, EC 3.5.4.28). Catalysed by 5-methylthioadenosine/S-adenosylhomocysteine deaminase: FG381_06415.
- Tetrahydrobiopterin <=> 7,8-Dihydrobiopterin. Tetrahydrobiopterin + NADP+ <=> 7,8-Dihydrobiopterin + NADPH + H+ (R11765, EC 1.5.1.3). Catalysed by dihydrofolate reductase: FG381_04870.
- O-Acetyl-L-serine <=> S-Sulfo-L-cysteine. O-Acetyl-L-serine + Thiosulfate <=> S-Sulfo-L-cysteine + Acetate (R03132, EC 2.5.1.144). Catalysed by S-sulfo-L-cysteine synthase (O-acetyl-L-serine-dependent): cysM (FG381_01880).
- 2-Hydroxyhepta-2,4-dienedioate <=> 2,4-Dihydroxyhept-2-enedioate. 2-Hydroxyhepta-2,4-dienedioate + H2O <=> 2,4-Dihydroxyhept-2-enedioate (R06897, EC 4.2.1.-). Catalysed by 2-oxo-hept-3-ene-1,7-dioate hydratase: FG381_05155.
- 2-Oxohept-3-enedioate <=> 2,4-Dihydroxyhept-2-enedioate. 2-Oxohept-3-enedioate + H2O <=> 2,4-Dihydroxyhept-2-enedioate (R04132, EC 4.2.1.-). Catalysed by 2-oxo-hept-3-ene-1,7-dioate hydratase: FG381_05155.
- Trimethylamine <=> Trimethylamine N-oxide. Trimethylamine + 2 Ferricytochrome c + H2O <=> Trimethylamine N-oxide + 2 Ferrocytochrome c + 2 H+ (R02560, EC 1.7.2.3). Catalysed by trimethylamine-N-oxide reductase (cytochrome c): FG381_02400, FG381_10155, FG381_12220.
- Molybdoenzyme molybdenum cofactor <=> Guanylyl molybdenum cofactor. Molybdoenzyme molybdenum cofactor + GTP <=> Guanylyl molybdenum cofactor + Diphosphate (R11581, EC 2.7.7.77). Catalysed by molybdenum cofactor guanylyltransferase: mobA (FG381_06215).
- Propanoate <=> Propanoyl-CoA. ATP + Propanoate + CoA <=> ADP + Orthophosphate + Propanoyl-CoA (R00920, EC 6.2.1.13). Catalysed by acetate---CoA ligase (ADP-forming): FG381_02455.
- myo-Inositol 4-phosphate <=> myo-Inositol. myo-Inositol 4-phosphate + H2O <=> myo-Inositol + Orthophosphate (R01186, EC 3.1.3.25). Catalysed by myo-inositol-1(or 4)-monophosphatase: FG381_11665.
- 4-Aminobutyraldehyde <=> 4-Aminobutanoate. 4-Aminobutyraldehyde + NADP+ + H2O <=> 4-Aminobutanoate + NADPH + H+ (R01986, EC 1.2.1.3). Catalysed by aldehyde dehydrogenase (NAD+): FG381_02705, FG381_04580.
- 4-Aminobutyraldehyde <=> 4-Aminobutanoate. 4-Aminobutyraldehyde + NAD+ + H2O <=> 4-Aminobutanoate + NADH + H+ (R02549, EC 1.2.1.3). Catalysed by aldehyde dehydrogenase (NAD+): FG381_02705, FG381_04580.
- 5-Hydroxy-N-formylkynurenine <=> 5-Hydroxykynurenine. 5-Hydroxy-N-formylkynurenine + H2O <=> 5-Hydroxykynurenine + Formate (R04911, EC 3.5.1.9). Catalysed by arylformamidase: FG381_06560.
- Creatinine <=> N-Methylhydantoin. Creatinine + H2O <=> N-Methylhydantoin + Ammonia (R02922, EC 3.5.4.21). Catalysed by cytosine/creatinine deaminase: FG381_03895.
- sn-Glycerol 3-phosphate <=> Glycerol. ATP + Glycerol <=> ADP + sn-Glycerol 3-phosphate (R00847, EC 2.7.1.30). Catalysed by glycerol kinase: glpK (FG381_08850).
- sn-Glycerol 3-phosphate <=> Glycerone phosphate. sn-Glycerol 3-phosphate + FAD <=> Glycerone phosphate + FADH2 (R00848, EC 1.1.5.3). Catalysed by glycerol-3-phosphate dehydrogenase: FG381_08855.
- 1,2-Diacyl-sn-glycerol <=> Phosphatidate. ATP + 1,2-Diacyl-sn-glycerol <=> ADP + Phosphatidate (R02240, EC 2.7.1.107). Catalysed by diacylglycerol kinase (ATP): FG381_06515.
- CDP-diacylglycerol <=> Phosphatidylglycerophosphate. CDP-diacylglycerol + sn-Glycerol 3-phosphate <=> CMP + Phosphatidylglycerophosphate (R01801, EC 2.7.8.5). Catalysed by CDP-diacylglycerol---glycerol-3-phosphate 3-phosphatidyltransferase: pgsA (FG381_03855).
- Cardiolipin <=> Phosphatidylglycerol. 2 Phosphatidylglycerol <=> Cardiolipin + Glycerol (R07390, EC 2.7.8.-). Catalysed by cardiolipin synthase A/B: cls (FG381_08310).
- D-Glucose 6-phosphate <=> D-Fructose 6-phosphate (R00771, EC 5.3.1.9). Catalysed by glucose-6-phosphate isomerase: FG381_07140.
- Glutathione <=> Cys-Gly. Glutathione + H2O <=> Cys-Gly + L-Glutamate (R00494, EC 3.4.19.13). Catalysed by gamma-glutamyltranspeptidase / glutathione hydrolase: FG381_04465.
- Cys-Gly <=> Glycine + L-Cysteine. Cys-Gly + H2O <=> L-Cysteine + Glycine (R00899, EC 3.4.11.2). Catalysed by aminopeptidase N: pepN (FG381_06620).
- Glutathione <=> (5-L-Glutamyl)-L-amino acid. Glutathione + L-Amino acid <=> Cys-Gly + (5-L-Glutamyl)-L-amino acid (R01262, EC 2.3.2.2). Catalysed by gamma-glutamyltranspeptidase / glutathione hydrolase: FG381_04465.
- R-S-Glutathione <=> R-S-Cysteinylglycine. R-S-Glutathione + H2O <=> R-S-Cysteinylglycine + L-Glutamate (R03916, EC 2.3.2.2). Catalysed by gamma-glutamyltranspeptidase / glutathione hydrolase: FG381_04465.
- R-S-Cysteinylglycine <=> S-Substituted L-cysteine. R-S-Cysteinylglycine + H2O <=> S-Substituted L-cysteine + Glycine (R04951, EC 3.4.11.2). Catalysed by aminopeptidase N: pepN.
- L-Fuculose 1-phosphate <=> Glycerone phosphate. L-Fuculose 1-phosphate <=> Glycerone phosphate + (S)-Lactaldehyde (R02262, EC 4.1.2.17). Catalysed by L-fuculose-phosphate aldolase: FG381_07325.
- Nitroalkane <=> Nitrite. Ethylnitronate + Oxygen + Reduced FMN <=> Acetaldehyde + Nitrite + FMN + H2O (R00025, EC 1.13.12.16). Catalysed by nitronate monooxygenase: FG381_06820, FG381_12180.
- (R,R)-Tartaric acid <=> Oxaloacetate. (R,R)-Tartaric acid <=> Oxaloacetate + H2O (R00339, EC 4.2.1.32). Catalysed by L(+)-tartrate dehydratase alpha subunit: ttdA (FG381_02560); L(+)-tartrate dehydratase beta subunit: ttdB (FG381_02565).
- L-Asparagine <=> L-Aspartate. L-Asparagine + H2O <=> L-Aspartate + Ammonia (R00485, EC 3.5.1.1). Catalysed by L-asparaginase: FG381_02090, FG381_02970, FG381_05260, ansB (FG381_10400).
- L-Asparagine <=> L-Aspartate. ATP + L-Aspartate + L-Glutamine + H2O <=> AMP + Diphosphate + L-Asparagine + L-Glutamate (R00578, EC 6.3.5.4). Catalysed by asparagine synthase (glutamine-hydrolysing): FG381_11635.
- ITP <=> IMP. ITP + H2O <=> IMP + Diphosphate (R00720, EC 3.6.1.66). Catalysed by XTP/dITP diphosphohydrolase: rdgB.
- ITP <=> IDP. ATP + IDP <=> ADP + ITP (R00722, EC 2.7.4.6). Catalysed by nucleoside-diphosphate kinase: FG381_05850.
- D-Ribose <=> D-Ribose 5-phosphate. ATP + D-Ribose <=> ADP + D-Ribose 5-phosphate (R01051, EC 2.7.1.15). Catalysed by ribokinase: FG381_03525.
- ADP-ribose <=> D-Ribose 5-phosphate. ADP-ribose + H2O <=> AMP + D-Ribose 5-phosphate (R01054, EC 3.6.1.13, 3.6.1.-). Catalysed by ADP-ribose diphosphatase: FG381_04815.
- Phenyllactate <=> Phenylpyruvate. Phenyllactate + NAD+ <=> Phenylpyruvate + NADH + H+ (R01370, EC 1.1.1.237). Catalysed by hydroxycarboxylate dehydrogenase B: FG381_06190.
- Phenyllactate <=> Phenylpyruvate. Phenyllactate + NADP+ <=> Phenylpyruvate + NADPH + H+ (R01371, EC 1.1.1.237). Catalysed by hydroxycarboxylate dehydrogenase B: FG381_06190.
- Acyl-[acyl-carrier protein] <=> trans-2,3-Dehydroacyl-[acyl-carrier protein]. Acyl-[acyl-carrier protein] + NADP+ <=> trans-2,3-Dehydroacyl-[acyl-carrier protein] + NADPH + H+ (R01404, EC 1.3.1.10). Catalysed by enoyl-[acyl-carrier protein] reductase I: fabI.
- 5-Methylcytosine <=> Thymine. 5-Methylcytosine + H2O <=> Thymine + Ammonia (R01411, EC 3.5.4.1). Catalysed by cytosine/creatinine deaminase: FG381_03895.
- D-Xylonate <=> 2-Dehydro-3-deoxy-D-xylonate. D-Xylonate <=> 2-Dehydro-3-deoxy-D-xylonate + H2O (R02429, EC 4.2.1.82). Catalysed by xylonate dehydratase: FG381_10610.
- 2-Dehydro-3-deoxy-D-xylonate <=> Pyruvate. 2-Dehydro-3-deoxy-D-xylonate <=> Pyruvate + Glycolaldehyde (R01782, EC 4.1.2.28). Catalysed by 2-dehydro-3-deoxy-D-pentonate aldolase: FG381_10605.
- 2-Amino-2-deoxy-D-gluconate <=> 2-Dehydro-3-deoxy-D-gluconate. 2-Amino-2-deoxy-D-gluconate <=> 2-Dehydro-3-deoxy-D-gluconate + Ammonia (R01544, EC 4.3.1.9). Catalysed by glucosaminate ammonia-lyase: trxB (FG381_06245).
- Deoxycytidine <=> dCMP. dCMP + H2O <=> Deoxycytidine + Orthophosphate (R01664, EC 3.1.3.5). Catalysed by 5'-nucleotidase: FG381_07940; 5'/3'-nucleotidase: surE.
- Butanoic acid <=> Butanoyl-CoA. Butanoyl-CoA + Acetate <=> Butanoic acid + Acetyl-CoA (R01179, EC 2.8.3.8). Catalysed by acetate CoA-transferase: FG381_00145.
- Quinate <=> 3-Dehydroquinate. Quinate + NAD+ <=> 3-Dehydroquinate + NADH + H+ (R01872, EC 1.1.1.282). Catalysed by quinate/shikimate dehydrogenase: ydiB.
- Imidazole-4-acetaldehyde <=> Imidazole-4-acetate. Imidazole-4-acetaldehyde + NAD+ + H2O <=> Imidazole-4-acetate + NADH + H+ (R04065, EC 1.2.1.3). Catalysed by aldehyde dehydrogenase (NAD+): FG381_02705, FG381_04580.
- Nicotinamide-beta-riboside <=> Nicotinamide D-ribonucleotide. Nicotinamide D-ribonucleotide + H2O <=> Nicotinamide-beta-riboside + Orthophosphate (R02323, EC 3.1.3.5). Catalysed by 5'-nucleotidase: FG381_07940; 5'/3'-nucleotidase: surE.
- Nicotinamide D-ribonucleotide <=> NAD+. ATP + Nicotinamide D-ribonucleotide <=> Diphosphate + NAD+ (R00137, EC 2.7.7.18). Catalysed by nicotinate-nucleotide adenylyltransferase: nadD.
- Nicotinamide D-ribonucleotide <=> Nicotinate D-ribonucleotide. Nicotinamide D-ribonucleotide + H2O <=> Nicotinate D-ribonucleotide + Ammonia (R02322, EC 3.5.1.42). Catalysed by nicotinamide-nucleotide amidase: FG381_08950.
- Deoxyuridine <=> dUMP. dUMP + H2O <=> Deoxyuridine + Orthophosphate (R02102, EC 3.1.3.5). Catalysed by 5'-nucleotidase: FG381_07940; 5'/3'-nucleotidase: surE.
- beta-D-Fructose 6-phosphate <=> alpha-D-Glucose 6-phosphate. alpha-D-Glucose 6-phosphate <=> beta-D-Fructose 6-phosphate (R02740, EC 5.3.1.9). Catalysed by glucose-6-phosphate isomerase: FG381_07140.
- 2-Deoxy-D-ribose 5-phosphate <=> Deoxyribose. 2-Deoxy-D-ribose 5-phosphate + ADP <=> Deoxyribose + ATP (R02750, EC 2.7.1.15). Catalysed by ribokinase: FG381_03525.
- 3-Oxoacyl-[acyl-carrier protein] <=> (3R)-3-Hydroxyacyl-[acyl-carrier protein]. (3R)-3-Hydroxyacyl-[acyl-carrier protein] + NADP+ <=> 3-Oxoacyl-[acyl-carrier protein] + NADPH + H+ (R02767, EC 1.1.1.100). Catalysed by 3-oxoacyl-[acyl-carrier protein] reductase: fabG.
- (3R)-3-Hydroxyacyl-[acyl-carrier protein] <=> trans-2,3-Dehydroacyl-[acyl-carrier protein]. (3R)-3-Hydroxyacyl-[acyl-carrier protein] <=> trans-2,3-Dehydroacyl-[acyl-carrier protein] + H2O (R10208, EC 4.2.1.59). Catalysed by 3-hydroxyacyl-[acyl-carrier-protein] dehydratase: fabZ.
- UDP-N-acetylmuramoyl-L-alanine <=> UDP-N-acetylmuramoyl-L-alanyl-D-glutamate. ATP + UDP-N-acetylmuramoyl-L-alanine + D-Glutamate <=> ADP + Orthophosphate + UDP-N-acetylmuramoyl-L-alanyl-D-glutamate (R02783, EC 6.3.2.9). Catalysed by UDP-N-acetylmuramoylalanine--D-glutamate ligase: murD (FG381_09060).
- UDP-N-acetylmuramoyl-L-alanyl-gamma-D-glutamyl-L-lysine <=> UDPMurNAc(oyl-L-Ala-D-gamma-Glu-L-Lys-D-Ala-D-Ala). ATP + UDP-N-acetylmuramoyl-L-alanyl-gamma-D-glutamyl-L-lysine + D-Alanyl-D-alanine <=> ADP + Orthophosphate + UDPMurNAc(oyl-L-Ala-D-gamma-Glu-L-Lys-D-Ala-D-Ala) (R04573, EC 6.3.2.10). Catalysed by UDP-N-acetylmuramoyl-tripeptide--D-alanyl-D-alanine ligase: murF.
- UDPMurNAc(oyl-L-Ala-D-gamma-Glu-L-Lys-D-Ala-D-Ala) <=> MurAc(oyl-L-Ala-D-gamma-Glu-L-Lys-D-Ala-D-Ala)-diphospho-undecaprenol. UDPMurNAc(oyl-L-Ala-D-gamma-Glu-L-Lys-D-Ala-D-Ala) + di-trans,poly-cis-Undecaprenyl phosphate <=> UMP + MurAc(oyl-L-Ala-D-gamma-Glu-L-Lys-D-Ala-D-Ala)-diphospho-undecaprenol (R05629, EC 2.7.8.13). Catalysed by phospho-N-acetylmuramoyl-pentapeptide-transferase: FG381_09055.
- MurAc(oyl-L-Ala-D-gamma-Glu-L-Lys-D-Ala-D-Ala)-diphospho-undecaprenol <=> Undecaprenyl-diphospho-N-acetylmuramoyl-(N-acetylglucosamine)-L-alanyl-gamma-D-glutamyl-L-lysyl-D-alanyl-D-alanine. MurAc(oyl-L-Ala-D-gamma-Glu-L-Lys-D-Ala-D-Ala)-diphospho-undecaprenol + UDP-N-acetyl-alpha-D-glucosamine <=> Undecaprenyl-diphospho-N-acetylmuramoyl-(N-acetylglucosamine)-L-alanyl-gamma-D-glutamyl-L-lysyl-D-alanyl-D-alanine + UDP (R05662, EC 2.4.1.227). Catalysed by UDP-N-acetylglucosamine--N-acetylmuramyl-(pentapeptide) pyrophosphoryl-undecaprenol N-acetylglucosamine transferase: murG.
- XTP <=> Xanthosine 5'-phosphate. XTP + H2O <=> Xanthosine 5'-phosphate + Diphosphate (R02720, EC 3.6.1.66). Catalysed by XTP/dITP diphosphohydrolase: rdgB.
- Pantetheine <=> Pantetheine 4'-phosphate. ATP + Pantetheine <=> ADP + Pantetheine 4'-phosphate (R02971, EC 2.7.1.33). Catalysed by type III pantothenate kinase: FG381_07905.
- UDP-N-acetylmuramoyl-L-alanine <=> UDP-N-acetylmuramate. ATP + UDP-N-acetylmuramate + L-Alanine <=> ADP + Orthophosphate + UDP-N-acetylmuramoyl-L-alanine (R03193, EC 6.3.2.8). Catalysed by UDP-N-acetylmuramate--alanine ligase: FG381_09075.
- 4-Trimethylammoniobutanal <=> 4-Trimethylammoniobutanoate. 4-Trimethylammoniobutanal + NAD+ + H2O <=> 4-Trimethylammoniobutanoate + NADH + H+ (R03283, EC 1.2.1.3). Catalysed by aldehyde dehydrogenase (NAD+): FG381_02705, FG381_04580.
- (R)-3-(4-Hydroxyphenyl)lactate <=> 3-(4-Hydroxyphenyl)pyruvate. (R)-3-(4-Hydroxyphenyl)lactate + NAD+ <=> 3-(4-Hydroxyphenyl)pyruvate + NADH + H+ (R03337, EC 1.1.1.237). Catalysed by hydroxycarboxylate dehydrogenase B: FG381_06190.
- (R)-3-(4-Hydroxyphenyl)lactate <=> 3-(4-Hydroxyphenyl)pyruvate. (R)-3-(4-Hydroxyphenyl)lactate + NADP+ <=> 3-(4-Hydroxyphenyl)pyruvate + NADPH + H+ (R03339, EC 1.1.1.237). Catalysed by hydroxycarboxylate dehydrogenase B: FG381_06190.
- 2-Carboxy-2,5-dihydro-5-oxofuran-2-acetate <=> 2-Oxo-2,3-dihydrofuran-5-acetate. 2-Carboxy-2,5-dihydro-5-oxofuran-2-acetate <=> 2-Oxo-2,3-dihydrofuran-5-acetate + CO2 (R03470, EC 4.1.1.44). Catalysed by 4-carboxymuconolactone decarboxylase: FG381_08970.
- 3'-AMP <=> Adenosine. 3'-AMP + H2O <=> Adenosine + Orthophosphate (R01562, EC 3.1.3.6). Catalysed by 5'/3'-nucleotidase: surE.
- 3'-UMP <=> Uridine. 3'-UMP + H2O <=> Uridine + Orthophosphate (R01877, EC 3.1.3.6). Catalysed by 5'/3'-nucleotidase: surE.
- Carbamate <=> Carbamoyl phosphate. ATP + Carbamate <=> ADP + Carbamoyl phosphate (R01395, EC 2.7.2.2, 6.3.5.5). Catalysed by carbamate kinase: arcC; carbamoyl-phosphate synthase large subunit: carB; carbamoyl-phosphate synthase small subunit: carA.
- Glutaminyl-tRNA <=> L-Glutamine. ATP + L-Glutamine + tRNA(Gln) <=> AMP + Diphosphate + Glutaminyl-tRNA (R03652, EC 6.1.1.18). Catalysed by glutaminyl-tRNA synthetase: FG381_09640.
- Phylloquinone <=> Phylloquinol. Phylloquinone + NADH + H+ <=> Phylloquinol + NAD+ (R03816, EC 1.6.5.2). Catalysed by NAD(P)H dehydrogenase (quinone): FG381_02740, FG381_09750.
- Glutaminyl-tRNA <=> L-Glutamyl-tRNA(Gln). Glutaminyl-tRNA + L-Glutamate + Orthophosphate + ADP <=> L-Glutamyl-tRNA(Gln) + L-Glutamine + ATP + H2O (R03905, EC 6.3.5.7). Catalysed by aspartyl-tRNA(Asn)/glutamyl-tRNA(Gln) amidotransferase subunit A: gatA (FG381_07845); aspartyl-tRNA(Asn)/glutamyl-tRNA(Gln) amidotransferase subunit B: gatB (FG381_07840); aspartyl-tRNA(Asn)/glutamyl-tRNA(Gln) amidotransferase subunit C: gatC (FG381_07850).
- 3'-CMP <=> Cytidine. 3'-CMP + H2O <=> Cytidine + Orthophosphate (R02370, EC 3.1.3.6). Catalysed by 5'/3'-nucleotidase: surE.
- 5-Hydroxyindoleacetaldehyde <=> 5-Hydroxyindoleacetate. 5-Hydroxyindoleacetaldehyde + NAD+ + H2O <=> 5-Hydroxyindoleacetate + H+ + NADH (R04903, EC 1.2.1.3). Catalysed by aldehyde dehydrogenase (NAD+): FG381_02705, FG381_04580.
- L-Selenocystathionine <=> Selenohomocysteine. L-Selenocystathionine + H2O <=> Selenohomocysteine + Ammonia + Pyruvate (R04941, EC 4.4.1.13). Catalysed by cysteine-S-conjugate beta-lyase: FG381_00495.
- L-Selenomethionine <=> Selenomethionyl-tRNA(Met). ATP + L-Selenomethionine + tRNA(Met) <=> AMP + Diphosphate + Selenomethionyl-tRNA(Met) (R04773, EC 6.1.1.10). Catalysed by methionyl-tRNA synthetase: metG (FG381_06945).
- Guanosine 3'-phosphate <=> Guanosine. Guanosine 3'-phosphate + H2O <=> Guanosine + Orthophosphate (R02148, EC 3.1.3.6). Catalysed by 5'/3'-nucleotidase: surE.
- trans-3-Chloroacrylic acid <=> trans-3-Chloroallyl aldehyde. trans-3-Chloroallyl aldehyde + H2O <=> trans-3-Chloroacrylic acid + 2 H+ (R05237, EC 1.2.1.3). Catalysed by aldehyde dehydrogenase (NAD+): FG381_02705, FG381_04580.
- cis-3-Chloroacrylic acid <=> cis-3-Chloroallyl aldehyde. cis-3-Chloroallyl aldehyde + H2O <=> cis-3-Chloroacrylic acid + 2 H+ (R05238, EC 1.2.1.3). Catalysed by aldehyde dehydrogenase (NAD+): FG381_02705, FG381_04580.
- Chloroacetic acid <=> Chloroacetaldehyde. Chloroacetaldehyde + NAD+ + H2O <=> Chloroacetic acid + NADH + H+ (R05286, EC 1.2.1.3). Catalysed by aldehyde dehydrogenase (NAD+): FG381_02705, FG381_04580.
- L-Allothreonine <=> Glycine. L-Allothreonine <=> Glycine + Acetaldehyde (R06171, EC 4.1.2.48). Catalysed by threonine aldolase: FG381_02100.
- Quinate <=> 3-Dehydroquinate. Quinate + NADP+ <=> 3-Dehydroquinate + NADPH + H+ (R06846, EC 1.1.1.282). Catalysed by quinate/shikimate dehydrogenase: ydiB.
- (S)-2-Aminobutanoate <=> 2-Oxobutanoate. (S)-2-Aminobutanoate + 2-Oxoglutarate <=> 2-Oxobutanoate + L-Glutamate (R10991, EC 2.6.1.42). Catalysed by branched-chain amino acid aminotransferase: FG381_03210.
- H. pylori KDO2-lipid IVA <=> Stearoyl-KDO2-lipid IVA. Octadecanoyl-[acyl-carrier protein] + H. pylori KDO2-lipid IVA <=> Stearoyl-KDO2-lipid IVA + Acyl-carrier protein (R12193, EC 2.3.1.-). Catalysed by Kdo2-lipid IVA lauroyltransferase/acyltransferase: FG381_07585.
- Acyl-[acyl-carrier protein] + Malonyl-[acyl-carrier protein] <=> 3-Oxoacyl-[acyl-carrier protein] + CO2 + Acyl-carrier protein (R02768, EC 2.3.1.179, 2.3.1.41). Catalysed by 3-oxoacyl-[acyl-carrier-protein] synthase I: FG381_02675; 3-oxoacyl-[acyl-carrier-protein] synthase II: FG381_02690, fabF.

## Other genes on the map
- atpB (FG381_08020): F0F1 ATP synthase subunit [K02108]
- atpE (FG381_08025): F0F1 ATP synthase subunit [K02110]
- FG381_08040: F0F1 ATP synthase subunit alpha [K02111; EC 7.1.2.2, 7.2.2.1]
- atpD (FG381_08050): F0F1 ATP synthase subunit beta [K02112; EC 7.1.2.2, 7.2.2.1]
- FG381_08035: F0F1 ATP synthase subunit delta [K02113]
- FG381_08055: F0F1 ATP synthase subunit epsilon [K02114]
- atpG (FG381_08045): F0F1 ATP synthase subunit gamma [K02115]
- waaC (FG381_07135): lipopolysaccharide heptosyltransferase I [K02841; EC 2.4.99.23]
- FG381_09590: heptosyltransferase [K02843; EC 2.4.99.24]
- FG381_09610: glycosyltransferase family 9 protein [K02849; EC 2.4.99.25]
- FG381_09040: penicillin-binding protein 2 [K03587; EC 3.4.16.4]
- FG381_08575: PBP1A family penicillin-binding protein [K05366; EC 2.4.99.28, 3.4.16.4]
- pbpC (FG381_10755): penicillin-binding protein 1C [K05367; EC 2.4.99.28]
- mrdA (FG381_07870): penicillin-binding protein 2 [K05515; EC 3.4.16.4]
- FG381_07915: D-alanyl-D-alanine carboxypeptidase [K07258; EC 3.4.16.4]
- FG381_09000: D-alanyl-D-alanine carboxypeptidase [K07259; EC 3.4.16.4, 3.4.21.-]
- FG381_02710: cytochrome c3 [K08738]

## Modules complete in this genome
- Cysteine biosynthesis, serine => cysteine (M00021)
- Tryptophan biosynthesis, chorismate => tryptophan (M00023)
- Phenylalanine biosynthesis, chorismate => phenylpyruvate => phenylalanine (M00024)
- Tyrosine biosynthesis, chorismate => HPP => tyrosine (M00025)
- Tetrahydrofolate biosynthesis, GTP => THF (M00126)
- Histidine biosynthesis, PRPP => histidine (M00026)
- Ornithine biosynthesis, glutamate => ornithine (M00028)
- De novo purine biosynthesis, PRPP + glutamine => IMP (M00048)
- Adenine ribonucleotide biosynthesis, IMP => ADP,ATP (M00049)
- Guanine ribonucleotide biosynthesis, IMP => GDP,GTP (M00050)
- Pyrimidine ribonucleotide biosynthesis, UMP => UDP/UTP,CDP/CTP (M00052)
- Deoxyribonucleotide biosynthesis, ADP/GDP/CDP/UDP => dATP/dGTP/dCTP/dUTP (M00053)
- beta-Oxidation, acyl-CoA synthesis (M00086)
- CMP-KDO biosynthesis, ribulose-5P => CMP-KDO (M00063)
- ADP-LDmanHep biosynthesis, sedoheptulose-7P => ADP-LDmanHep (M00064)
- C1-unit interconversion, prokaryotes (M00140)
- PRPP biosynthesis, ribose-5P => PRPP (M00005)
- Proline biosynthesis, glutamate => proline (M00015)
- Threonine biosynthesis, aspartate => homoserine => threonine (M00018)
- Coenzyme A biosynthesis, pantothenate => CoA (M00120)
- Heme biosynthesis, plants and bacteria, glutamate => heme (M00121)
- F-type ATPase, prokaryotes and chloroplasts (M00157)
- Leucine biosynthesis, 2-oxoisovalerate => 2-oxoisocaproate (M00432)
- Fatty acid biosynthesis, initiation (M00082)
- Fatty acid biosynthesis, elongation (M00083)
- Phosphatidylethanolamine (PE) biosynthesis, PA => PS => PE (M00093)
- Arginine biosynthesis, ornithine => arginine (M00844)
- Molybdenum cofactor biosynthesis, GTP => molybdenum cofactor (M00880)
- Pyrimidine deoxyribonucleotide biosynthesis, UDP => dTTP (M00938)
- UDP-GlcNAc biosynthesis, prokaryotes, Fru-6P => UDP-GlcNAc (M00909)
- Thiamine salvage pathway, HMP/HET => TMP (M00899)
- UDP-MurNAc biosynthesis, Fru-6P => UDP-MurNAc (M00995)
- UDP-MurNAc biosynthesis, anhMurNAc => UDP-MurNAc (M00996)
